Transport, glyoxysome in Chlamydomonas reinhardtii
Subsystem of pso_input (HerbertYao/algal-pcFBA), a genome-scale metabolic model of Chlamydomonas reinhardtii. It holds 32 reactions and 29 genes.

1. 2-Phosphoglycolate transport via passive diffusion, glyoxysomal
   2-Phosphoglycolate [glyoxysome] ⇌ 2-Phosphoglycolate [cytosol]

2. 3-Phospho-D-glycerate transport, glycosome to cytosol
   3-Phospho-D-glycerate [glyoxysome] ⇌ 3-Phospho-D-glycerate [cytosol]

3. Acetyl-CoA:CoA antiporter, glyoxysomal
   Acetyl-CoA [cytosol] + CoA [glyoxysome] + 4.2735 enzyme_ACCOAtx ⇌ Acetyl-CoA [glyoxysome] + CoA [cytosol] + 4.2735 enzyme_ACCOAtx_rev
   Genes: Cre07.g339554.t1.2

4. Asparagine/H+ symporter, glyoxysomal
   L-Asparagine [cytosol] + H+ [cytosol] + 4.2735 enzyme_ASNtx ⇌ L-Asparagine [glyoxysome] + 2 H+ [glyoxysome] + 4.2735 enzyme_ASNtx_rev
   Genes: Cre03.g168550.t1.1

5. Amino acid transporter (asp-L), glyoxysomal
   L-Aspartate [glyoxysome] + H+ [glyoxysome] + 4.2735 enzyme_ASPtx ⇌ L-Aspartate [cytosol] + H+ [cytosol] + 4.2735 enzyme_ASPtx_rev
   Genes: Cre06.g264450.t1.2

6. citrate transport, glyoxysome
   Citrate [cytosol] ⇌ Citrate [glyoxysome]

7. CO2 peroxisomal transport
   CO2 [cytosol] ⇌ CO2 [glyoxysome]

8. CoA transport, glyxosyome
   CoA [cytosol] + H+ [cytosol] ⇌ CoA [glyoxysome] + H+ [glyoxysome]

9. glyoxylate transport, peroxisomal
   Glyoxylate [cytosol] ⇌ Glyoxylate [glyoxysome]

10. H2O transport, peroxisomal
   H2O [cytosol] + 4.2735 enzyme_H2Otx ⇌ H2O [glyoxysome] + 4.2735 enzyme_H2Otx_rev
   Genes: Cre12.g549300.t1.2 or Cre17.g711250.t1.2

11. NADH transport, glyoxysome
   H+ [cytosol] + NADH [cytosol] ⇌ H+ [glyoxysome] + NADH [glyoxysome]

12. nad transport, glycosomal
   NAD+ [glyoxysome] ⇌ NAD+ [cytosol]

13. Ammonium transporter, glyoxysomal
   Ammonium [cytosol] + 4.2735 enzyme_NH4tx ⇌ Ammonium [glyoxysome] + 4.2735 enzyme_NH4tx_rev
   Genes: Cre13.g569850.t1.2 or Cre02.g111050.t1.1 or (Cre03.g159254.t1.2 or Cre03.g159254.t2.1) or Cre07.g355650.t1.1 or Cre09.g400750.t1.2 or Cre14.g629920.t1.1 or Cre06.g293051.t1.1 or (Cre12.g531000.t1.2 or Cre12.g531000.t2.1)

14. O2 transport glycosome
   O2 [cytosol] ⇌ O2 [glyoxysome]

15. phosphate peroxisomal transport via proton symport
   H+ [cytosol] + Phosphate [cytosol] + 4.2735 enzyme_PItx ⇌ H+ [glyoxysome] + Phosphate [glyoxysome] + 4.2735 enzyme_PItx_rev
   Genes: Cre16.g686750.t1.2 or Cre16.g686850.t1.2 or Cre02.g075050.t1.2

16. 10-Formyltetrahydrofolate glyoxysomal transport via diffusion
   10-Formyltetrahydrofolate [cytosol] ⇌ 10-Formyltetrahydrofolate [glyoxysome]

17. Acetoacetate transport via diffusion, glyoxysome
   Acetoacetate [cytosol] ⇌ Acetoacetate [glyoxysome]

18. acetaldehyde transport via diffusion, glyoxysome
   Acetaldehyde [cytosol] ⇌ Acetaldehyde [glyoxysome]

19. Neutral amino acid transporter (ala-L), glyoxysomal
   L-Alanine [cytosol] + Sodium [cytosol] + 4.2735 enzyme_ALANA1tx ⇌ L-Alanine [glyoxysome] + Sodium [glyoxysome] + 4.2735 enzyme_ALANA1tx_rev
   Genes: Cre02.g112000.t1.1

20. Amino acid transporter (ala-L), glyoxysomal
   L-Alanine [cytosol] + H+ [cytosol] + 4.2735 enzyme_ALAtx ⇌ L-Alanine [glyoxysome] + H+ [glyoxysome] + 4.2735 enzyme_ALAtx_rev
   Genes: (Cre01.g041050.t1.1 or Cre01.g041050.t2.1) or Cre07.g329050.t1.2

21. ethanol transport via diffusion, glyoxysome
   Ethanol [cytosol] ⇌ Ethanol [glyoxysome]

22. FADH2 transport, glyoxysome
   FADH2 [cytosol] ⇌ FADH2 [glyoxysome]

23. FAD transport by free diffusion, glyoxysome
   FAD [cytosol] ⇌ FAD [glyoxysome]

24. glycolate transport, glyoxysome
   Glycolate [cytosol] ⇌ Glycolate [glyoxysome]

25. Amino acid transporter (gly), glyoxysomal
   Glycine [cytosol] + H+ [cytosol] + 4.2735 enzyme_GLYtx ⇌ Glycine [glyoxysome] + H+ [glyoxysome] + 4.2735 enzyme_GLYtx_rev
   Genes: (Cre01.g041050.t1.1 or Cre01.g041050.t2.1) or Cre07.g329050.t1.2

26. hydrogen peroxide transport via diffusion, glyoxysome
   Hydrogen peroxide [cytosol] ⇌ Hydrogen peroxide [glyoxysome]

27. 5,10-Methenyltetrahydrofolate uptake carrier, glyoxysome
   5,10-Methenyltetrahydrofolate [cytosol] + 4.2735 enzyme_METHFtx ⇌ H+ [glyoxysome] + 5,10-Methenyltetrahydrofolate [glyoxysome] + 4.2735 enzyme_METHFtx_rev
   Genes: Cre01.g007737.t1.1

28. NADPH transport, glyoxysome
   NADPH [cytosol] ⇌ NADPH [glyoxysome]

29. NADP transport, glyoxysome
   NADP+ [cytosol] ⇌ NADP+ [glyoxysome]

30. fatty acyl-CoA peroxisomal transport via ABC system (16:0)
   ATP [cytosol] + H2O [cytosol] + Palmitoyl-CoA (n-C16:0CoA) [cytosol] + 4.2735 enzyme_FA160COAabcp → ADP [cytosol] + H+ [cytosol] + Phosphate [cytosol] + Palmitoyl-CoA (n-C16:0CoA) [glyoxysome] + 4.2735 enzyme_FA160COAabcp_rev
   Genes: Cre15.g637761.t1.2 or Cre15.g637761.t2.1 or Cre15.g637761.t3.1

31. fatty acyl-CoA peroxisomal transport via ABC system (4:0)
   ATP [cytosol] + Butanoyl-CoA [glyoxysome] + H2O [cytosol] → ADP [cytosol] + Butanoyl-CoA [cytosol] + H+ [cytosol] + Phosphate [cytosol]

32. formate transport out via proton symport, glyoxysomal
   Formate [glyoxysome] + H+ [glyoxysome] + 4.2735 enzyme_FORtxi → Formate [cytosol] + H+ [cytosol] + 4.2735 enzyme_FORtxi_rev
   Genes: Cre01.g012050.t1.2 or Cre04.g217915.t1.1 or Cre07.g335600.t1.2